Biosynthesis of secondary metabolites - Aciduricibacillus chroicocephali (part 1 of 2)
KEGG pathway achp01110
Organism: Aciduricibacillus chroicocephali (Prokaryotes > Bacteria > Bacilli > Aciduricibacillus)
Genes are placed on KEGG's reference pathway by orthology. The organism may not use every step.
Only part of this genome's gene assignments is listed here.
Class: Pathway map

Valine/isoleucine biosynthesis, pyruvate => valine / 2-oxobutanoate => isoleucine (module M00019, complete in this genome)
(1) Pyruvate <=> (S)-2-Acetolactate. (S)-2-Acetolactate + CO2 <=> 2 Pyruvate (R00226, EC 2.2.1.6). Catalysed by acetolactate synthase I/II/III large subunit: ilvB (QR721_02120), QR721_13510; acetolactate synthase I/III small subunit: ilvN (QR721_02125).
(2) (S)-2-Acetolactate <=> 3-Hydroxy-3-methyl-2-oxobutanoic acid (R05071, EC 1.1.1.86). Catalysed by ketol-acid reductoisomerase: ilvC (QR721_02130).
(3) 3-Hydroxy-3-methyl-2-oxobutanoic acid <=> (R)-2,3-Dihydroxy-3-methylbutanoate. (R)-2,3-Dihydroxy-3-methylbutanoate + NADP+ <=> 3-Hydroxy-3-methyl-2-oxobutanoic acid + NADPH + H+ (R04440, EC 1.1.1.86). Catalysed by ketol-acid reductoisomerase: ilvC.
  Alternative to steps 2-3: (S)-2-Acetolactate => (R)-2,3-Dihydroxy-3-methylbutanoate. (R)-2,3-Dihydroxy-3-methylbutanoate + NADP+ <=> (S)-2-Acetolactate + NADPH + H+ (R04439, EC 1.1.1.86). Catalysed by ketol-acid reductoisomerase: ilvC.
(4) (R)-2,3-Dihydroxy-3-methylbutanoate <=> 3-Methyl-2-oxobutanoic acid. (R)-2,3-Dihydroxy-3-methylbutanoate <=> 3-Methyl-2-oxobutanoic acid + H2O (R04441, EC 4.2.1.9). Catalysed by dihydroxy-acid dehydratase: ilvD (QR721_02890), ilvD (QR721_10625).
(5) 3-Methyl-2-oxobutanoic acid <=> L-Valine. L-Valine + 2-Oxoglutarate <=> 3-Methyl-2-oxobutanoic acid + L-Glutamate (R01214, EC 2.6.1.42). Catalysed by branched-chain amino acid aminotransferase: ilvE (QR721_02115), QR721_10645.
(6) New starting compound: 2-Oxobutanoate <=> (S)-2-Aceto-2-hydroxybutanoate. Pyruvate + 2-Oxobutanoate <=> (S)-2-Aceto-2-hydroxybutanoate + CO2 (R08648, EC 2.2.1.6). Catalysed by acetolactate synthase I/II/III large subunit: ilvB, QR721_13510; acetolactate synthase I/III small subunit: ilvN.
(7) (S)-2-Aceto-2-hydroxybutanoate <=> (R)-3-Hydroxy-3-methyl-2-oxopentanoate (R05069, EC 1.1.1.86). Catalysed by ketol-acid reductoisomerase: ilvC.
(8) (R)-3-Hydroxy-3-methyl-2-oxopentanoate <=> (R)-2,3-Dihydroxy-3-methylpentanoate. (R)-2,3-Dihydroxy-3-methylpentanoate + NADP+ <=> (R)-3-Hydroxy-3-methyl-2-oxopentanoate + NADPH + H+ (R05068, EC 1.1.1.86). Catalysed by ketol-acid reductoisomerase: ilvC.
(9) (R)-2,3-Dihydroxy-3-methylpentanoate <=> (S)-3-Methyl-2-oxopentanoic acid. (R)-2,3-Dihydroxy-3-methylpentanoate <=> (S)-3-Methyl-2-oxopentanoic acid + H2O (R05070, EC 4.2.1.9). Catalysed by dihydroxy-acid dehydratase: ilvD.
(10) (S)-3-Methyl-2-oxopentanoic acid <=> L-Isoleucine. L-Isoleucine + 2-Oxoglutarate <=> (S)-3-Methyl-2-oxopentanoic acid + L-Glutamate (R02199, EC 2.6.1.42). Catalysed by branched-chain amino acid aminotransferase: ilvE, QR721_10645.

Histidine biosynthesis, PRPP => histidine (module M00026, complete in this genome)
(1) 5-Phospho-alpha-D-ribose 1-diphosphate <=> 1-(5-Phospho-D-ribosyl)-ATP. 1-(5-Phospho-D-ribosyl)-ATP + Diphosphate <=> ATP + 5-Phospho-alpha-D-ribose 1-diphosphate (R01071, EC 2.4.2.17). Catalysed by ATP phosphoribosyltransferase: hisG (QR721_02400); ATP phosphoribosyltransferase regulatory subunit: hisZ (QR721_02405).
(2) 1-(5-Phospho-D-ribosyl)-ATP <=> Phosphoribosyl-AMP. 1-(5-Phospho-D-ribosyl)-ATP + H2O <=> Phosphoribosyl-AMP + Diphosphate (R04035, EC 3.6.1.31). Catalysed by phosphoribosyl-AMP cyclohydrolase / phosphoribosyl-ATP pyrophosphohydrolase: hisIE (QR721_02370).
(3) Phosphoribosyl-AMP <=> 5-(5-Phospho-D-ribosylaminoformimino)-1-(5-phosphoribosyl)-imidazole-4-carboxamide. Phosphoribosyl-AMP + H2O <=> 5-(5-Phospho-D-ribosylaminoformimino)-1-(5-phosphoribosyl)-imidazole-4-carboxamide (R04037, EC 3.5.4.19). Catalysed by phosphoribosyl-AMP cyclohydrolase / phosphoribosyl-ATP pyrophosphohydrolase: hisIE.
(4) 5-(5-Phospho-D-ribosylaminoformimino)-1-(5-phosphoribosyl)-imidazole-4-carboxamide <=> N-(5'-Phospho-D-1'-ribulosylformimino)-5-amino-1-(5''-phospho-D-ribosyl)-4-imidazolecarboxamide (R04640, EC 5.3.1.16). Catalysed by phosphoribosylformimino-5-aminoimidazole carboxamide ribotide isomerase: hisA (QR721_02380).
(5) N-(5'-Phospho-D-1'-ribulosylformimino)-5-amino-1-(5''-phospho-D-ribosyl)-4-imidazolecarboxamide <=> D-erythro-1-(Imidazol-4-yl)glycerol 3-phosphate. N-(5'-Phospho-D-1'-ribulosylformimino)-5-amino-1-(5''-phospho-D-ribosyl)-4-imidazolecarboxamide + L-Glutamine <=> D-erythro-1-(Imidazol-4-yl)glycerol 3-phosphate + 1-(5'-Phosphoribosyl)-5-amino-4-imidazolecarboxamide + L-Glutamate (R04558, EC 4.3.2.10). Catalysed by imidazole glycerol-phosphate synthase subunit HisF: hisF (QR721_02375); imidazole glycerol-phosphate synthase subunit HisH: hisH (QR721_02385).
(6) D-erythro-1-(Imidazol-4-yl)glycerol 3-phosphate <=> 3-(Imidazol-4-yl)-2-oxopropyl phosphate. D-erythro-1-(Imidazol-4-yl)glycerol 3-phosphate <=> 3-(Imidazol-4-yl)-2-oxopropyl phosphate + H2O (R03457, EC 4.2.1.19). Catalysed by imidazoleglycerol-phosphate dehydratase: hisB (QR721_02390).
(7) 3-(Imidazol-4-yl)-2-oxopropyl phosphate <=> L-Histidinol phosphate. L-Histidinol phosphate + 2-Oxoglutarate <=> 3-(Imidazol-4-yl)-2-oxopropyl phosphate + L-Glutamate (R03243, EC 2.6.1.9). Catalysed by histidinol-phosphate aminotransferase: hisC (QR721_02365), hisC (QR721_07150).
(8) L-Histidinol phosphate <=> L-Histidinol. L-Histidinol phosphate + H2O <=> L-Histidinol + Orthophosphate (R03013, EC 3.1.3.15). Catalysed by histidinol-phosphatase (PHP family): QR721_02410.
(9) L-Histidinol <=> L-Histidinal. L-Histidinol + NAD+ <=> L-Histidinal + NADH + H+ (R03012, EC 1.1.1.23). Catalysed by histidinol dehydrogenase: hisD (QR721_02395).
(10) L-Histidinal <=> L-Histidine. L-Histidinal + H2O + NAD+ <=> L-Histidine + NADH + H+ (R01163, EC 1.1.1.23). Catalysed by histidinol dehydrogenase: hisD.

Menaquinone biosynthesis, chorismate (+ polyprenyl-PP) => menaquinol (module M00116, complete in this genome)
(1) Chorismate <=> Isochorismate (R01717, EC 5.4.4.2). Catalysed by menaquinone-specific isochorismate synthase: QR721_09440.
(2) Isochorismate <=> 2-Succinyl-5-enolpyruvyl-6-hydroxy-3-cyclohexene-1-carboxylate. Isochorismate + 2-Oxoglutarate <=> 2-Succinyl-5-enolpyruvyl-6-hydroxy-3-cyclohexene-1-carboxylate + CO2 (R08165, EC 2.2.1.9). Catalysed by 2-succinyl-5-enolpyruvyl-6-hydroxy-3-cyclohexene-1-carboxylate synthase: menD (QR721_09435).
(3) 2-Succinyl-5-enolpyruvyl-6-hydroxy-3-cyclohexene-1-carboxylate <=> (1R,6R)-6-Hydroxy-2-succinylcyclohexa-2,4-diene-1-carboxylate. 2-Succinyl-5-enolpyruvyl-6-hydroxy-3-cyclohexene-1-carboxylate <=> (1R,6R)-6-Hydroxy-2-succinylcyclohexa-2,4-diene-1-carboxylate + Pyruvate (R08166, EC 4.2.99.20). Catalysed by 2-succinyl-6-hydroxy-2,4-cyclohexadiene-1-carboxylate synthase: menH (QR721_09430).
(4) (1R,6R)-6-Hydroxy-2-succinylcyclohexa-2,4-diene-1-carboxylate <=> 2-Succinylbenzoate. 2-Succinylbenzoate + H2O <=> (1R,6R)-6-Hydroxy-2-succinylcyclohexa-2,4-diene-1-carboxylate (R04031, EC 4.2.1.113). Catalysed by o-succinylbenzoate synthase: menC (QR721_04425).
(5) 2-Succinylbenzoate <=> 2-Succinylbenzoyl-CoA. ATP + 2-Succinylbenzoate + CoA <=> AMP + Diphosphate + 2-Succinylbenzoyl-CoA (R04030, EC 6.2.1.26). Catalysed by o-succinylbenzoate---CoA ligase: QR721_09390.
(6) 2-Succinylbenzoyl-CoA <=> 1,4-Dihydroxy-2-naphthoyl-CoA. 2-Succinylbenzoyl-CoA <=> 1,4-Dihydroxy-2-naphthoyl-CoA + H2O (R07263, EC 4.1.3.36). Catalysed by naphthoate synthase: menB (QR721_09425).
(7) 1,4-Dihydroxy-2-naphthoyl-CoA <=> 1,4-Dihydroxy-2-naphthoate. 1,4-Dihydroxy-2-naphthoyl-CoA + H2O <=> 1,4-Dihydroxy-2-naphthoate + CoA (R07262, EC 3.1.2.28). Catalysed by 1,4-dihydroxy-2-naphthoyl-CoA hydrolase: QR721_09450.
(8) 1,4-Dihydroxy-2-naphthoate + all-trans-Polyprenyl diphosphate <=> Demethylmenaquinol. all-trans-Polyprenyl diphosphate + 1,4-Dihydroxy-2-naphthoate <=> Demethylmenaquinol + Diphosphate + CO2 (R10757, EC 2.5.1.74). Catalysed by 1,4-dihydroxy-2-naphthoate polyprenyltransferase: QR721_09445.
(9) Demethylmenaquinol <=> Menaquinol. Demethylmenaquinol + S-Adenosyl-L-methionine <=> Menaquinol + S-Adenosyl-L-homocysteine (R09736, EC 2.1.1.163). Catalysed by demethylmenaquinone methyltransferase / 2-methoxy-6-polyprenyl-1,4-benzoquinol methylase: QR721_07185.

Siroheme biosynthesis, glutamyl-tRNA => siroheme (module M00846, complete in this genome)
(1) L-Glutamyl-tRNA(Glu) <=> (S)-4-Amino-5-oxopentanoate. L-Glutamyl-tRNA(Glu) + NADPH + H+ <=> (S)-4-Amino-5-oxopentanoate + tRNA(Glu) + NADP+ (R04109, EC 1.2.1.70). Catalysed by glutamyl-tRNA reductase: hemA (QR721_08585).
(2) (S)-4-Amino-5-oxopentanoate <=> 5-Aminolevulinate. 5-Aminolevulinate <=> (S)-4-Amino-5-oxopentanoate (R02272, EC 5.4.3.8). Catalysed by glutamate-1-semialdehyde 2,1-aminomutase: QR721_04175, hemL (QR721_08565).
(3) 5-Aminolevulinate <=> Porphobilinogen. 2 5-Aminolevulinate <=> Porphobilinogen + 2 H2O (R00036, EC 4.2.1.24). Catalysed by porphobilinogen synthase: hemB (QR721_08570).
(4) Porphobilinogen <=> Hydroxymethylbilane. 4 Porphobilinogen + H2O <=> Hydroxymethylbilane + 4 Ammonia (R00084, EC 2.5.1.61). Catalysed by hydroxymethylbilane synthase: hemC (QR721_08580).
(5) Hydroxymethylbilane <=> Uroporphyrinogen III. Hydroxymethylbilane <=> Uroporphyrinogen III + H2O (R03165, EC 4.2.1.75). Catalysed by uroporphyrinogen-III synthase: QR721_08575.
(6) Uroporphyrinogen III <=> Precorrin 2. 2 S-Adenosyl-L-methionine + Uroporphyrinogen III <=> 2 S-Adenosyl-L-homocysteine + Precorrin 2 (R03194, EC 2.1.1.107). Catalysed by uroporphyrin-III C-methyltransferase: cobA (QR721_02080).
(7) Precorrin 2 <=> Sirohydrochlorin. Precorrin 2 + NAD+ <=> Sirohydrochlorin + NADH + H+ (R03947, EC 1.3.1.76). Catalysed by precorrin-2 dehydrogenase: QR721_02090.
(8) Sirohydrochlorin <=> Siroheme. Siroheme + 2 H+ <=> Fe2+ + Sirohydrochlorin (R02864, EC 4.99.1.4). Catalysed by sirohydrochlorin ferrochelatase: QR721_02085.

Shikimate pathway, phosphoenolpyruvate + erythrose-4P => chorismate (module M00022, complete in this genome)
(1) Phosphoenolpyruvate + D-Erythrose 4-phosphate <=> 2-Dehydro-3-deoxy-D-arabino-heptonate 7-phosphate. Phosphoenolpyruvate + D-Erythrose 4-phosphate + H2O <=> 2-Dehydro-3-deoxy-D-arabino-heptonate 7-phosphate + Orthophosphate (R01826, EC 2.5.1.54). Catalysed by 3-deoxy-7-phosphoheptulonate synthase / chorismate mutase: QR721_09180.
(2) 2-Dehydro-3-deoxy-D-arabino-heptonate 7-phosphate <=> 3-Dehydroquinate. 2-Dehydro-3-deoxy-D-arabino-heptonate 7-phosphate <=> 3-Dehydroquinate + Orthophosphate (R03083, EC 4.2.3.4). Catalysed by 3-dehydroquinate synthase: aroB (QR721_07160).
(3) 3-Dehydroquinate <=> 3-Dehydroshikimate. 3-Dehydroquinate <=> 3-Dehydroshikimate + H2O (R03084, EC 4.2.1.10). Catalysed by 3-dehydroquinate dehydratase II: aroQ (QR721_07690).
(4) 3-Dehydroshikimate <=> Shikimate. Shikimate + NADP+ <=> 3-Dehydroshikimate + NADPH + H+ (R02413, EC 1.1.1.25). Catalysed by shikimate dehydrogenase: aroE (QR721_08185).
(5) Shikimate <=> Shikimate 3-phosphate. ATP + Shikimate <=> ADP + Shikimate 3-phosphate (R02412, EC 2.7.1.71). Catalysed by shikimate kinase: QR721_07750.
(6) Shikimate 3-phosphate <=> 5-O-(1-Carboxyvinyl)-3-phosphoshikimate. Phosphoenolpyruvate + Shikimate 3-phosphate <=> Orthophosphate + 5-O-(1-Carboxyvinyl)-3-phosphoshikimate (R03460, EC 2.5.1.19). Catalysed by 3-phosphoshikimate 1-carboxyvinyltransferase: aroA (QR721_07140).
(7) 5-O-(1-Carboxyvinyl)-3-phosphoshikimate <=> Chorismate. 5-O-(1-Carboxyvinyl)-3-phosphoshikimate <=> Chorismate + Orthophosphate (R01714, EC 4.2.3.5). Catalysed by chorismate synthase: aroC (QR721_07165).

Tryptophan biosynthesis, chorismate => tryptophan (module M00023, complete in this genome)
(1) Chorismate <=> Anthranilate. Chorismate + Ammonia <=> Anthranilate + Pyruvate + H2O (R00985, EC 4.1.3.27). Catalysed by anthranilate synthase component I: trpE (QR721_02250); anthranilate synthase component II: QR721_02245. Alternatively: Chorismate + L-Glutamine <=> Anthranilate + Pyruvate + L-Glutamate (R00986, EC 4.1.3.27). Catalysed by anthranilate synthase component I: trpE; anthranilate synthase component II: QR721_02245.
(2) Anthranilate <=> N-(5-Phospho-D-ribosyl)anthranilate. N-(5-Phospho-D-ribosyl)anthranilate + Diphosphate <=> Anthranilate + 5-Phospho-alpha-D-ribose 1-diphosphate (R01073, EC 2.4.2.18). Catalysed by anthranilate phosphoribosyltransferase: trpD (QR721_02240).
(3) N-(5-Phospho-D-ribosyl)anthranilate <=> 1-(2-Carboxyphenylamino)-1-deoxy-D-ribulose 5-phosphate (R03509, EC 5.3.1.24). Catalysed by phosphoribosylanthranilate isomerase: QR721_02230.
(4) 1-(2-Carboxyphenylamino)-1-deoxy-D-ribulose 5-phosphate <=> Indoleglycerol phosphate. 1-(2-Carboxyphenylamino)-1-deoxy-D-ribulose 5-phosphate <=> Indoleglycerol phosphate + CO2 + H2O (R03508, EC 4.1.1.48). Catalysed by indole-3-glycerol phosphate synthase: trpC (QR721_02235).
(5) Indoleglycerol phosphate <=> L-Tryptophan. L-Serine + Indoleglycerol phosphate <=> L-Tryptophan + D-Glyceraldehyde 3-phosphate + H2O (R02722, EC 4.2.1.20). Catalysed by tryptophan synthase alpha chain: trpA (QR721_02220); tryptophan synthase beta chain: trpB (QR721_01315), trpB (QR721_02225).

Threonine biosynthesis, aspartate => homoserine => threonine (module M00018, complete in this genome)
(1) L-Aspartate <=> 4-Phospho-L-aspartate. ATP + L-Aspartate <=> ADP + 4-Phospho-L-aspartate (R00480, EC 2.7.2.4). Catalysed by aspartate kinase: dapG (QR721_06295), QR721_07560.
(2) 4-Phospho-L-aspartate <=> L-Aspartate 4-semialdehyde. L-Aspartate 4-semialdehyde + Orthophosphate + NADP+ <=> 4-Phospho-L-aspartate + NADPH + H+ (R02291, EC 1.2.1.11). Catalysed by aspartate-semialdehyde dehydrogenase: asd (QR721_06290).
(3) L-Aspartate 4-semialdehyde <=> L-Homoserine. L-Homoserine + NAD+ <=> L-Aspartate 4-semialdehyde + NADH + H+ (R01773, EC 1.1.1.3). Catalysed by homoserine dehydrogenase: QR721_01935. Alternatively: L-Homoserine + NADP+ <=> L-Aspartate 4-semialdehyde + NADPH + H+ (R01775, EC 1.1.1.3). Catalysed by homoserine dehydrogenase: QR721_01935.
(4) L-Homoserine <=> O-Phospho-L-homoserine. ATP + L-Homoserine <=> ADP + O-Phospho-L-homoserine (R01771, EC 2.7.1.39). Catalysed by homoserine kinase: thrB (QR721_01925).
(5) O-Phospho-L-homoserine <=> L-Threonine. O-Phospho-L-homoserine + H2O <=> L-Threonine + Orthophosphate (R01466, EC 4.2.3.1). Catalysed by threonine synthase: thrC (QR721_01930).

Pantothenate biosynthesis, valine/L-aspartate => pantothenate (module M00119, complete in this genome)
(1) L-Valine <=> 3-Methyl-2-oxobutanoic acid. Reaction R01214 (ilvE, QR721_10645), as in step 5 of module M00019.
(2) 3-Methyl-2-oxobutanoic acid <=> 2-Dehydropantoate. 5,10-Methylenetetrahydrofolate + 3-Methyl-2-oxobutanoic acid + H2O <=> Tetrahydrofolate + 2-Dehydropantoate (R01226, EC 2.1.2.11). Catalysed by 3-methyl-2-oxobutanoate hydroxymethyltransferase: panB (QR721_07060).
(3) 2-Dehydropantoate <=> (R)-Pantoate. (R)-Pantoate + NADP+ <=> 2-Dehydropantoate + NADPH + H+ (R02472, EC 1.1.1.169). Catalysed by 2-dehydropantoate 2-reductase: QR721_05560.
(4) New starting compound: L-Aspartate <=> beta-Alanine. L-Aspartate <=> beta-Alanine + CO2 (R00489, EC 4.1.1.11). Catalysed by aspartate 1-decarboxylase: QR721_07050.
(5) (R)-Pantoate + beta-Alanine <=> Pantothenate. ATP + (R)-Pantoate + beta-Alanine <=> AMP + Diphosphate + Pantothenate (R02473, EC 6.3.2.1). Catalysed by pantoate--beta-alanine ligase: panC (QR721_07055).

Leucine biosynthesis, 2-oxoisovalerate => 2-oxoisocaproate (module M00432, complete in this genome)
(1) 3-Methyl-2-oxobutanoic acid + Acetyl-CoA <=> alpha-Isopropylmalate. alpha-Isopropylmalate + CoA <=> Acetyl-CoA + 3-Methyl-2-oxobutanoic acid + H2O (R01213, EC 2.3.3.13). Catalysed by 2-isopropylmalate synthase: QR721_02135.
(2) alpha-Isopropylmalate <=> (2R,3S)-3-Isopropylmalate. alpha-Isopropylmalate <=> 2-Isopropylmaleate + H2O (R03968, EC 4.2.1.33). Catalysed by 3-isopropylmalate/(R)-2-methylmalate dehydratase large subunit: leuC (QR721_02145); 3-isopropylmalate/(R)-2-methylmalate dehydratase small subunit: leuD (QR721_02150). Then: (2R,3S)-3-Isopropylmalate <=> 2-Isopropylmaleate + H2O (R04001, EC 4.2.1.33). Catalysed by 3-isopropylmalate/(R)-2-methylmalate dehydratase large subunit: leuC; 3-isopropylmalate/(R)-2-methylmalate dehydratase small subunit: leuD.
(3) (2R,3S)-3-Isopropylmalate => 4-Methyl-2-oxopentanoate. (2R,3S)-3-Isopropylmalate + NAD+ <=> (2S)-2-Isopropyl-3-oxosuccinate + NADH + H+ (R04426, EC 1.1.1.85). Catalysed by 3-isopropylmalate dehydrogenase: leuB (QR721_02140). Then: 4-Methyl-2-oxopentanoate + CO2 <=> (2S)-2-Isopropyl-3-oxosuccinate (R01652). Non-enzymatic.

C10-C20 isoprenoid biosynthesis, bacteria (module M00364, complete in this genome)
(1) Dimethylallyl diphosphate + Isopentenyl diphosphate <=> Geranyl diphosphate. Dimethylallyl diphosphate + Isopentenyl diphosphate <=> Diphosphate + Geranyl diphosphate (R01658, EC 2.5.1.1). Catalysed by geranylgeranyl diphosphate synthase, type II: QR721_07600.
(2) Geranyl diphosphate + Isopentenyl diphosphate <=> trans,trans-Farnesyl diphosphate. Geranyl diphosphate + Isopentenyl diphosphate <=> Diphosphate + trans,trans-Farnesyl diphosphate (R02003, EC 2.5.1.10). Catalysed by geranylgeranyl diphosphate synthase, type II: QR721_07600.
(3) trans,trans-Farnesyl diphosphate + Isopentenyl diphosphate <=> Geranylgeranyl diphosphate. trans,trans-Farnesyl diphosphate + Isopentenyl diphosphate <=> Diphosphate + Geranylgeranyl diphosphate (R02061, EC 2.5.1.29). Catalysed by geranylgeranyl diphosphate synthase, type II: QR721_07600.

Cysteine biosynthesis, serine => cysteine (module M00021, complete in this genome)
(1) L-Serine <=> O-Acetyl-L-serine. L-Serine + Acetyl-CoA <=> O-Acetyl-L-serine + CoA (R00586, EC 2.3.1.30). Catalysed by serine O-acetyltransferase: cysE (QR721_00600).
(2) O-Acetyl-L-serine + Hydrogen sulfide <=> L-Cysteine. O-Acetyl-L-serine + Hydrogen sulfide <=> L-Cysteine + Acetate (R00897, EC 2.5.1.47). Catalysed by cysteine synthase: cysK (QR721_00400), cysK (QR721_06795).

Riboflavin biosynthesis, plants and bacteria, GTP => riboflavin/FMN/FAD (module M00125, partly present)
(1) GTP <=> 2,5-Diamino-6-(5-phospho-D-ribosylamino)pyrimidin-4(3H)-one. Reaction R00425.
(2) 2,5-Diamino-6-(5-phospho-D-ribosylamino)pyrimidin-4(3H)-one <=> 5-Amino-6-(5'-phosphoribosylamino)uracil. 2,5-Diamino-6-(5-phospho-D-ribosylamino)pyrimidin-4(3H)-one + H2O <=> 5-Amino-6-(5'-phosphoribosylamino)uracil + Ammonia (R03459, EC 3.5.4.26). Catalysed by diaminohydroxyphosphoribosylaminopyrimidine deaminase / 5-amino-6-(5-phosphoribosylamino)uracil reductase: ribD (QR721_04025).
(3) 5-Amino-6-(5'-phosphoribosylamino)uracil <=> 5-Amino-6-(5'-phospho-D-ribitylamino)uracil. 5-Amino-6-(5'-phospho-D-ribitylamino)uracil + NADP+ <=> 5-Amino-6-(5'-phosphoribosylamino)uracil + NADPH + H+ (R03458, EC 1.1.1.193). Catalysed by diaminohydroxyphosphoribosylaminopyrimidine deaminase / 5-amino-6-(5-phosphoribosylamino)uracil reductase: ribD.
(4) 5-Amino-6-(5'-phospho-D-ribitylamino)uracil <=> 5-Amino-6-(1-D-ribitylamino)uracil. 5-Amino-6-(5'-phospho-D-ribitylamino)uracil + H2O <=> 5-Amino-6-(1-D-ribitylamino)uracil + Orthophosphate (R07280, EC 3.1.3.104). Catalysed by 5-amino-6-(5-phospho-D-ribitylamino)uracil phosphatase: QR721_04825.
(5) New starting compound: D-Ribulose 5-phosphate <=> L-3,4-Dihydroxybutan-2-one 4-phosphate. D-Ribulose 5-phosphate <=> L-3,4-Dihydroxybutan-2-one 4-phosphate + Formate (R07281, EC 4.1.99.12). Catalysed by 3,4-dihydroxy 2-butanone 4-phosphate synthase: ribB (QR721_01605).
(6) 5-Amino-6-(1-D-ribitylamino)uracil + L-3,4-Dihydroxybutan-2-one 4-phosphate <=> 6,7-Dimethyl-8-(D-ribityl)lumazine. 5-Amino-6-(1-D-ribitylamino)uracil + L-3,4-Dihydroxybutan-2-one 4-phosphate <=> 6,7-Dimethyl-8-(D-ribityl)lumazine + 2 H2O + Orthophosphate (R04457, EC 2.5.1.78). Catalysed by 6,7-dimethyl-8-ribityllumazine synthase: ribE (QR721_01600).
(7) 6,7-Dimethyl-8-(D-ribityl)lumazine <=> Riboflavin. 2 6,7-Dimethyl-8-(D-ribityl)lumazine <=> Riboflavin + 5-Amino-6-(1-D-ribitylamino)uracil (R00066, EC 2.5.1.9). Catalysed by riboflavin synthase: ribE (QR721_01610).
(8) Riboflavin <=> FMN. ATP + Riboflavin <=> ADP + FMN (R00549, EC 2.7.1.26). Catalysed by riboflavin kinase / FMN adenylyltransferase: QR721_06255.
(9) FMN <=> FAD. ATP + FMN <=> Diphosphate + FAD (R00161, EC 2.7.7.2). Catalysed by riboflavin kinase / FMN adenylyltransferase: QR721_06255.

Heme biosynthesis, plants and bacteria, glutamate => heme (module M00121, partly present)
(1) L-Glutamate <=> L-Glutamyl-tRNA(Glu). Reaction R05578.
(2) L-Glutamyl-tRNA(Glu) <=> (S)-4-Amino-5-oxopentanoate. Reaction R04109 (hemA), as in step 1 of module M00846.
(3) (S)-4-Amino-5-oxopentanoate <=> 5-Aminolevulinate. Reaction R02272 (QR721_04175, hemL), as in step 2 of module M00846.
(4) 5-Aminolevulinate <=> Porphobilinogen. Reaction R00036 (hemB), as in step 3 of module M00846.
(5) Porphobilinogen <=> Hydroxymethylbilane. Reaction R00084 (hemC), as in step 4 of module M00846.
(6) Hydroxymethylbilane <=> Uroporphyrinogen III. Reaction R03165 (QR721_08575), as in step 5 of module M00846.
(7) Uroporphyrinogen III <=> Coproporphyrinogen III. Uroporphyrinogen III <=> Coproporphyrinogen III + 4 CO2 (R03197, EC 4.1.1.37). Catalysed by uroporphyrinogen decarboxylase: hemE (QR721_04710).
(8) Coproporphyrinogen III <=> Protoporphyrinogen IX. Reaction R03220 or R06895.
(9) Protoporphyrinogen IX <=> Protoporphyrin. Protoporphyrinogen IX + 3 Oxygen <=> Protoporphyrin + 3 Hydrogen peroxide (R03222, EC 1.3.3.4). Catalysed by protoporphyrinogen/coproporphyrinogen III oxidase: hemY (QR721_04720).
(10) Protoporphyrin <=> Heme. Protoporphyrin + Fe2+ <=> Heme + 2 H+ (R00310, EC 4.98.1.1). Catalysed by protoporphyrin/coproporphyrin ferrochelatase: hemH (QR721_04715), QR721_10380.

Lysine biosynthesis, DAP aminotransferase pathway, aspartate => lysine (module M00527, partly present)
(1) L-Aspartate <=> 4-Phospho-L-aspartate. Reaction R00480 (dapG, QR721_07560), as in step 1 of module M00018.
(2) 4-Phospho-L-aspartate <=> L-Aspartate 4-semialdehyde. Reaction R02291 (asd), as in step 2 of module M00018.
(3) L-Aspartate 4-semialdehyde <=> (2S,4S)-4-Hydroxy-2,3,4,5-tetrahydrodipicolinate. L-Aspartate 4-semialdehyde + Pyruvate <=> (2S,4S)-4-Hydroxy-2,3,4,5-tetrahydrodipicolinate + H2O (R10147, EC 4.3.3.7). Catalysed by 4-hydroxy-tetrahydrodipicolinate synthase: dapA (QR721_06300), dapA (QR721_12665).
(4) (2S,4S)-4-Hydroxy-2,3,4,5-tetrahydrodipicolinate <=> 2,3,4,5-Tetrahydrodipicolinate. 2,3,4,5-Tetrahydrodipicolinate + NAD+ + H2O <=> (2S,4S)-4-Hydroxy-2,3,4,5-tetrahydrodipicolinate + NADH + H+ (R04198, EC 1.17.1.8). Catalysed by 4-hydroxy-tetrahydrodipicolinate reductase: dapB (QR721_07085). Alternatively: 2,3,4,5-Tetrahydrodipicolinate + NADP+ + H2O <=> (2S,4S)-4-Hydroxy-2,3,4,5-tetrahydrodipicolinate + NADPH + H+ (R04199, EC 1.17.1.8). Catalysed by 4-hydroxy-tetrahydrodipicolinate reductase: dapB.
(5) 2,3,4,5-Tetrahydrodipicolinate <=> LL-2,6-Diaminoheptanedioate. Reaction R07613.
(6) LL-2,6-Diaminoheptanedioate <=> meso-2,6-Diaminoheptanedioate. Reaction R02735.
(7) meso-2,6-Diaminoheptanedioate <=> L-Lysine. meso-2,6-Diaminoheptanedioate <=> L-Lysine + CO2 (R00451, EC 4.1.1.20). Catalysed by diaminopimelate decarboxylase: lysA (QR721_07385).

C5 isoprenoid biosynthesis, mevalonate pathway (module M00095, partly present)
(1) Acetyl-CoA <=> Acetoacetyl-CoA. 2 Acetyl-CoA <=> CoA + Acetoacetyl-CoA (R00238, EC 2.3.1.9). Catalysed by acetyl-CoA C-acetyltransferase: QR721_12480.
(2) Acetoacetyl-CoA + Acetyl-CoA <=> (S)-3-Hydroxy-3-methylglutaryl-CoA. Reaction R01978.
(3) (S)-3-Hydroxy-3-methylglutaryl-CoA <=> (R)-Mevalonate. Reaction R02082.
(4) (R)-Mevalonate <=> (R)-5-Phosphomevalonate. ATP + (R)-Mevalonate <=> ADP + (R)-5-Phosphomevalonate (R02245, EC 2.7.1.36). Catalysed by mevalonate kinase: mvk (QR721_01050).
(5) (R)-5-Phosphomevalonate <=> (R)-5-Diphosphomevalonate. ATP + (R)-5-Phosphomevalonate <=> ADP + (R)-5-Diphosphomevalonate (R03245, EC 2.7.4.2). Catalysed by phosphomevalonate kinase: QR721_01060.
(6) (R)-5-Diphosphomevalonate <=> Isopentenyl diphosphate. ATP + (R)-5-Diphosphomevalonate <=> ADP + Orthophosphate + Isopentenyl diphosphate + CO2 (R01121, EC 4.1.1.33). Catalysed by diphosphomevalonate decarboxylase: mvaD (QR721_01055).
(7) Isopentenyl diphosphate <=> Dimethylallyl diphosphate (R01123, EC 5.3.3.2). Catalysed by isopentenyl-diphosphate Delta-isomerase: fni (QR721_02300).

Glyoxylate cycle (module M00012, partly present)
(1) Acetyl-CoA + Oxaloacetate <=> Citrate. Citrate + CoA <=> Acetyl-CoA + H2O + Oxaloacetate (R00351, EC 2.3.3.5). Catalysed by 2-methylcitrate synthase: citZ (QR721_08960).
(2) Citrate <=> cis-Aconitate. Citrate <=> cis-Aconitate + H2O (R01325, EC 4.2.1.3). Catalysed by aconitate hydratase A / 2-methylisocitrate dehydratase: acnA (QR721_06700).
(3) cis-Aconitate <=> Isocitrate. Isocitrate <=> cis-Aconitate + H2O (R01900, EC 4.2.1.3). Catalysed by aconitate hydratase A / 2-methylisocitrate dehydratase: acnA.
(4) Isocitrate <=> Glyoxylate. Reaction R00479.
(5) Acetyl-CoA + Glyoxylate => (S)-Malate. Reaction R00472 or R00473 then R10612.
(6) (S)-Malate <=> Oxaloacetate. (S)-Malate + NAD+ <=> Oxaloacetate + NADH + H+ (R00342, EC 1.1.1.37). Catalysed by malate dehydrogenase: mdh (QR721_08950).

Ornithine-ammonia cycle (module M00978, partly present)
(1) Ammonia <=> L-Glutamine. ATP + L-Glutamate + Ammonia <=> ADP + Orthophosphate + L-Glutamine (R00253, EC 6.3.1.2). Catalysed by glutamine synthetase: glnA (QR721_06430).
(2) L-Glutamine <=> Carbamoyl phosphate. Reaction R00575.
(3) Carbamoyl phosphate <=> L-Citrulline. Carbamoyl phosphate + L-Ornithine <=> Orthophosphate + L-Citrulline (R01398, EC 2.1.3.3). Catalysed by ornithine carbamoyltransferase: argF (QR721_02010).
(4) L-Citrulline <=> N-(L-Arginino)succinate. ATP + L-Citrulline + L-Aspartate <=> AMP + Diphosphate + N-(L-Arginino)succinate (R01954, EC 6.3.4.5). Catalysed by argininosuccinate synthase: QR721_09730.
(5) N-(L-Arginino)succinate <=> L-Arginine. N-(L-Arginino)succinate <=> Fumarate + L-Arginine (R01086, EC 4.3.2.1). Catalysed by argininosuccinate lyase: argH (QR721_09725).
(6) L-Arginine <=> CO2 + Ammonia. Reaction R13308.

Phenylalanine biosynthesis, chorismate => phenylpyruvate => phenylalanine (module M00024, partly present)
(1) Chorismate <=> Prephenate (R01715, EC 5.4.99.5). Catalysed by chorismate mutase: aroH (QR721_07155); 3-deoxy-7-phosphoheptulonate synthase / chorismate mutase: QR721_09180.
(2) Prephenate <=> Phenylpyruvate. Prephenate <=> Phenylpyruvate + H2O + CO2 (R01373, EC 4.2.1.51). Catalysed by prephenate dehydratase: pheA (QR721_08450).
(3) Phenylpyruvate <=> L-Phenylalanine. L-Phenylalanine + 2-Oxoglutarate <=> Phenylpyruvate + L-Glutamate (R00694, EC 2.6.1.1, 2.6.1.9). Catalysed by aspartate aminotransferase: QR721_07035; histidinol-phosphate aminotransferase: hisC.

Further reactions
  trans,trans-Farnesyl diphosphate <=> Presqualene diphosphate. 2 trans,trans-Farnesyl diphosphate <=> Diphosphate + Presqualene diphosphate (R00702, EC 2.5.1.21, 2.5.1.96). Catalysed by farnesyl-diphosphate farnesyltransferase: QR721_01965; 4,4'-diapophytoene synthase: QR721_06830.
  Presqualene diphosphate <=> Squalene. Presqualene diphosphate + NADPH + H+ <=> Diphosphate + Squalene + NADP+ (R02872, EC 2.5.1.21). Catalysed by farnesyl-diphosphate farnesyltransferase: QR721_01965.
  15-cis-Phytoene <=> all-trans-Phytofluene. 15-cis-Phytoene + Acceptor <=> all-trans-Phytofluene + Reduced acceptor (R09692, EC 1.3.99.28, 1.3.99.29, 1.3.99.31). Catalysed by phytoene desaturase: crtI (QR721_06825).
  all-trans-Phytofluene <=> all-trans-zeta-Carotene. all-trans-Phytofluene + Acceptor <=> all-trans-zeta-Carotene + Reduced acceptor (R04787, EC 1.3.99.28, 1.3.99.29, 1.3.99.31). Catalysed by phytoene desaturase: crtI.
  all-trans-zeta-Carotene <=> all-trans-Neurosporene. all-trans-zeta-Carotene + Reduced acceptor + Oxygen <=> all-trans-Neurosporene + 2 H2O + Acceptor (R04798, EC 1.3.99.26, 1.3.99.28, 1.3.99.31). Catalysed by phytoene desaturase: crtI.
  all-trans-Neurosporene <=> Lycopene. all-trans-Neurosporene + Reduced acceptor + Oxygen <=> Lycopene + Acceptor + 2 H2O (R04800, EC 1.3.99.26, 1.3.99.31). Catalysed by phytoene desaturase: crtI.
  (S)-3-Hydroxy-3-methylglutaryl-CoA <=> (R)-Mevalonate. (R)-Mevalonate + CoA + 2 NAD+ <=> (S)-3-Hydroxy-3-methylglutaryl-CoA + 2 NADH + 2 H+ (R02081, EC 1.1.1.88). Catalysed by hydroxymethylglutaryl-CoA reductase: QR721_01045.
  Hydrogen peroxide <=> Oxygen. 2 Hydrogen peroxide <=> Oxygen + 2 H2O (R00009, EC 1.11.1.6). Catalysed by catalase: QR721_01570, QR721_02650, QR721_02955, QR721_11980, QR721_11985.
  Glycine <=> L-Serine. 5,10-Methylenetetrahydrofolate + Glycine + H2O <=> Tetrahydrofolate + L-Serine (R00945, EC 2.1.2.1). Catalysed by glycine hydroxymethyltransferase: glyA (QR721_11215).
  Glycine <=> Ammonia. Glycine + Tetrahydrofolate + NAD+ <=> 5,10-Methylenetetrahydrofolate + Ammonia + CO2 + NADH + H+ (R01221, EC 1.4.1.27). Catalysed by glycine cleavage system P protein (glycine dehydrogenase) subunit 1: gcvPA (QR721_07725); glycine cleavage system P protein (glycine dehydrogenase) subunit 2: gcvPB (QR721_07720); dihydrolipoyl dehydrogenase: lpdA (QR721_05360), lpdA (QR721_07535); glycine cleavage system T protein (aminomethyltransferase): gcvT (QR721_07730); glycine cleavage system H protein: gcvH (QR721_09680).
  2-Methoxy-6-all-trans-polyprenyl-1,4-benzoquinol <=> 5-Methoxy-2-methyl-3-(all-trans-polyprenyl)benzene-1,4-diol. S-Adenosyl-L-methionine + 2-Methoxy-6-all-trans-polyprenyl-1,4-benzoquinol <=> S-Adenosyl-L-homocysteine + 5-Methoxy-2-methyl-3-(all-trans-polyprenyl)benzene-1,4-diol (R09737, EC 2.1.1.201). Catalysed by demethylmenaquinone methyltransferase / 2-methoxy-6-polyprenyl-1,4-benzoquinol methylase: QR721_07185.
  L-Galactose <=> L-Galactono-1,4-lactone. L-Galactose + NAD+ <=> L-Galactono-1,4-lactone + NADH + H+ (R07675, EC 1.1.1.122). Catalysed by D-threo-aldose 1-dehydrogenase: QR721_01195.
  D-Glyceraldehyde 3-phosphate + Pyruvate <=> 1-Deoxy-D-xylulose 5-phosphate. Pyruvate + D-Glyceraldehyde 3-phosphate <=> 1-Deoxy-D-xylulose 5-phosphate + CO2 (R05636, EC 2.2.1.7). Catalysed by 1-deoxy-D-xylulose-5-phosphate synthase: QR721_07595.
  4-(Cytidine 5'-diphospho)-2-C-methyl-D-erythritol <=> 2-Phospho-4-(cytidine 5'-diphospho)-2-C-methyl-D-erythritol. 4-(Cytidine 5'-diphospho)-2-C-methyl-D-erythritol + ATP <=> 2-Phospho-4-(cytidine 5'-diphospho)-2-C-methyl-D-erythritol + ADP (R05634, EC 2.7.1.148). Catalysed by 4-diphosphocytidyl-2-C-methyl-D-erythritol kinase: ispE (QR721_00260).
  Anthraniloyl-CoA <=> 2-Methylquinolin-4-ol. Anthraniloyl-CoA + 2 Malonyl-CoA <=> 2-Methylquinolin-4-ol + 3 CO2 + 3 CoA (R12049, EC 2.3.1.-). Catalysed by acyl carrier protein: acpP (QR721_05865).
